Tyrosine metabolism in Escherichia coli 3 4870
Subsystem of AGORA2 Escherichia coli 3 4870, a genome-scale metabolic model of Escherichia coli 3 4870, version 2.01. It holds 9 reactions and 15 genes.

1. 3, 4-Dihydroxyphenylethyleneglycol:NAD+ Oxidoreductase (34DHOXPEGOX), EC 1.1.1.1
   3,4-Dihydroxymandelaldehyde + H+ + NADH <-> 3,4-Dihydroxyphenylethyleneglycol + NAD+  (cytosol)
   Genes: BC29_RS00335 or BC29_RS14655 or BC29_RS22070 or BC29_RS16120 or BC29_RS03885

2. Gentisate:oxygen 1,2-oxidoreductase (decyclizing) (GNSTOR)
   2,5-dihydroxybenzoate + O2 <-> H+ + Maleylpyruvate  (cytosol)
   Genes: BC29_RS10855 or WP_000131688.1

3. 3-Maleylpyruvate cis-trans-isomerase (MPTI)
   Maleylpyruvate <-> 3-Fumarylpyruvate  (cytosol)
   Genes: WP_000861334.1

4. Arogenate dehydrogenase (NAD+) (L_AROND), EC 1.3.1.43
   L-Arogenate + NAD+ <-> CO2 + NADH + L-tyrosine  (cytosol)
   Genes: 1005450.3.4759_10_23.peg

5. 2-iminoacetate synthase (2IMZS)
   S-Adenosyl-L-methionine + NADPH + L-tyrosine <-> 5-Deoxyadenosine + H+ + Iminoglycine + L-methionine + NADP+ + p-Cresol  (cytosol)
   Genes: 1005450.3.4995.peg

6. Tyrosine Transaminase (TYRTA), EC 2.6.1.1, 2.6.1.5, 2.6.1.57, 2.6.1.9
   2-Oxoglutarate + L-tyrosine <-> 3-(4-hydroxyphenyl)pyruvate + L-glutamate  (cytosol)
   Genes: 1005450.3.1192_16_21.peg or 1005450.3.1192_16_21.peg or 1005450.3.2810_20.peg or 1005450.3.5067_16.peg

7. 4-Hydroxyphenylpyruvate:oxygen oxidoreductase (decarboxylating) (34HPPORdc)
   2 3-(4-hydroxyphenyl)pyruvate + O2 -> 2 4-hydroxyphenylacetate + 2 CO2  (cytosol)
   Genes: WP_000815358.1

8. prephenate dehydrogenase (PPND), EC 1.3.1.12
   NAD+ + Prephenate -> 3-(4-hydroxyphenyl)pyruvate + CO2 + NADH  (cytosol)
   Genes: 1005450.3.4759_10_23.peg

9. PrephenateNADP+ oxidoreductase(decarboxylating) (PPND2), EC 1.3.1.13
   NADP+ + Prephenate -> 3-(4-hydroxyphenyl)pyruvate + CO2 + NADPH  (cytosol)
   Genes: BC29_RS02805

Genes: 1005450.3.4995.peg, BC29_RS00335, BC29_RS14655, BC29_RS22070, BC29_RS16120, BC29_RS03885, WP_000815358.1, BC29_RS10855, WP_000131688.1, 1005450.3.4759_10_23.peg, WP_000861334.1, BC29_RS02805, 1005450.3.1192_16_21.peg, 1005450.3.2810_20.peg, 1005450.3.5067_16.peg